PlantCoreMetabolism v1.3.0 (cropsinsilico/tissue-specific-FBA-models): aerobicrespiration--electrondonorIII
Organism: an organism or community that the file does not name
7 reactions and 105 genes.

1. NADH-DEHYDROG-A-RXN:NADH dehydrogenase (ubiquinone), EC 1.6.5.3
   5 H+ [m1] + NADH [m1] + UBIQUINONE [mi1] → 4 H+ [compartment i1] + NAD [m1] + UBIQUINOL [mi1]
   Genes: Glyma.18G217700 or Glyma.03G214500 or Glyma.05G134900 or Glyma.18G100900 or Glyma.08G011600 or Glyma.02G003300 or Glyma.19G081000 or Glyma.11G214800 or Glyma.15G006400 or Glyma.U040900 or Glyma.20G110900 or Glyma.02G166300 or Glyma.10G098500 or Glyma.10G128100 or Glyma.17G186100 or Glyma.18G146300 or Glyma.18G155600 or Glyma.10G068800 or Glyma.13G196500 or Glyma.06G030700 or Glyma.13G367000 or Glyma.13G241500 or Glyma.11G146100 or Glyma.11G235100 or Glyma.01G136800 or Glyma.01G228400 or Glyma.15G187800 or Glyma.08G090100 or Glyma.15G231900 or Glyma.13G068600 or Glyma.U041500 or Glyma.15G188000 or Glyma.14G093400 or Glyma.17G160400 or Glyma.04G030700 or Glyma.09G091000 or Glyma.07G130200 or Glyma.13G196600 or Glyma.09G271600 or Glyma.08G301000 or Glyma.05G139800 or Glyma.09G011900 or Glyma.13G127400 or Glyma.19G083500 or Glyma.18G262700 or Glyma.10G104100 or Glyma.04G050600 or Glyma.06G051400 or Glyma.12G090500 or Glyma.04G140400 or Glyma.01G172300 or Glyma.11G070900 or Glyma.10G093900 or Glyma.15G071900 or Glyma.10G005500 or Glyma.11G152400 or Glyma.13G193600 or Glyma.02G174400 or Glyma.U008600 or Glyma.20G108500 or Glyma.05G106100 or Glyma.08G104300 or Glyma.17G185800 or Glyma.09G129000 or Glyma.U041400 or Glyma.05G236100 or Glyma.05G094500 or Glyma.01G101600 or Glyma.14G103300 or Glyma.05G204300 or Glyma.05G147300 or Glyma.15G116500 or Glyma.01G136900 or Glyma.14G132200 or Glyma.11G011200 or Glyma.20G079400 or Glyma.18G155500 or Glyma.18G041700 or Glyma.11G182300 or Glyma.19G211200 or Glyma.15G187600 or Glyma.04G030800 or Glyma.10G277900 or Glyma.14G093300

2. NADH-DEHYDROG-A-RXN:NADH dehydrogenase (ubiquinone), EC 1.6.5.3
   5 H+ [m1] + NADH [m1] + UBIQUINONE [mc1] → UBIQUINOL [mc1] + NAD [m1] + 4 H+ [c1]
   Genes: Glyma.18G217700 or Glyma.03G214500 or Glyma.05G134900 or Glyma.18G100900 or Glyma.08G011600 or Glyma.02G003300 or Glyma.19G081000 or Glyma.11G214800 or Glyma.15G006400 or Glyma.U040900 or Glyma.20G110900 or Glyma.02G166300 or Glyma.10G098500 or Glyma.10G128100 or Glyma.17G186100 or Glyma.18G146300 or Glyma.18G155600 or Glyma.10G068800 or Glyma.13G196500 or Glyma.06G030700 or Glyma.13G367000 or Glyma.13G241500 or Glyma.11G146100 or Glyma.11G235100 or Glyma.01G136800 or Glyma.01G228400 or Glyma.15G187800 or Glyma.08G090100 or Glyma.15G231900 or Glyma.13G068600 or Glyma.U041500 or Glyma.15G188000 or Glyma.14G093400 or Glyma.17G160400 or Glyma.04G030700 or Glyma.09G091000 or Glyma.07G130200 or Glyma.13G196600 or Glyma.09G271600 or Glyma.08G301000 or Glyma.05G139800 or Glyma.09G011900 or Glyma.13G127400 or Glyma.19G083500 or Glyma.18G262700 or Glyma.10G104100 or Glyma.04G050600 or Glyma.06G051400 or Glyma.12G090500 or Glyma.04G140400 or Glyma.01G172300 or Glyma.11G070900 or Glyma.10G093900 or Glyma.15G071900 or Glyma.10G005500 or Glyma.11G152400 or Glyma.13G193600 or Glyma.02G174400 or Glyma.U008600 or Glyma.20G108500 or Glyma.05G106100 or Glyma.08G104300 or Glyma.17G185800 or Glyma.09G129000 or Glyma.U041400 or Glyma.05G236100 or Glyma.05G094500 or Glyma.01G101600 or Glyma.14G103300 or Glyma.05G204300 or Glyma.05G147300 or Glyma.15G116500 or Glyma.01G136900 or Glyma.14G132200 or Glyma.11G011200 or Glyma.20G079400 or Glyma.18G155500 or Glyma.18G041700 or Glyma.11G182300 or Glyma.19G211200 or Glyma.15G187600 or Glyma.04G030800 or Glyma.10G277900 or Glyma.14G093300

3. SUCCINATE-DEHYDROGENASE-UBIQUINONE-RXN:Succinate dehydrogenase (ubiquinone), EC 1.3.5.1
   Succinate [m1] + UBIQUINONE [mi1] → Fumarate [m1] + UBIQUINOL [mi1]
   Genes: Glyma.06G305600 or Glyma.11G067800 or Glyma.04G178000 or Glyma.14G081700 or Glyma.06G185100 or Glyma.16G066200 or Glyma.16G026500 or Glyma.07G057500 or Glyma.01G175600 or Glyma.02G057400 or Glyma.04G178200 or Glyma.17G243600 or Glyma.04G179700 or Glyma.12G099000 or Glyma.20G018300

4. SUCCINATE-DEHYDROGENASE-UBIQUINONE-RXN:Succinate dehydrogenase (ubiquinone), EC 1.3.5.1
   Succinate [m1] + UBIQUINONE [mc1] → Fumarate [m1] + UBIQUINOL [mc1]
   Genes: Glyma.06G305600 or Glyma.11G067800 or Glyma.04G178000 or Glyma.14G081700 or Glyma.06G185100 or Glyma.16G066200 or Glyma.16G026500 or Glyma.07G057500 or Glyma.01G175600 or Glyma.02G057400 or Glyma.04G178200 or Glyma.17G243600 or Glyma.04G179700 or Glyma.12G099000 or Glyma.20G018300

5. RXN-6883:NIL
   2 Oxidized_Ferroproteins [m1] + UBIQUINOL [mi1] → 2 Reduced_Ferroproteins [m1] + UBIQUINONE [mi1] + 2 H+ [m1]
   Genes: Glyma.04G123800 or Glyma.05G117200 or Glyma.09G008500 or Glyma.08G072200 or Glyma.08G072300 or Glyma.15G112900

6. RXN-6884:NIL
   4 H+ + OXYGEN-MOLECULE + 4 Reduced_Ferroproteins → 2 H2O + 4 Oxidized_Ferroproteins  (m1)

7. RXN-6883:NIL
   UBIQUINOL [mc1] + 2 Oxidized_Ferroproteins [m1] → 2 H+ [m1] + UBIQUINONE [mc1] + 2 Reduced_Ferroproteins [m1]
   Genes: Glyma.04G123800 or Glyma.05G117200 or Glyma.09G008500 or Glyma.08G072200 or Glyma.08G072300 or Glyma.15G112900